Carotenoid biosynthesis in Listeria monocytogenes SLCC2755
Subsystem of Path2Models BMID000000142783, a genome-scale metabolic model of Listeria monocytogenes SLCC2755. It holds 4 reactions and 1 gene.
The model assigns no subsystems; reactions are grouped by the KEGG pathway of their KEGG reaction, so a group may be only a fragment of its pathway. Arrows are two-way because the pipeline did not curate directions.

reaction | equation | compartment | EC | gene rule | PMID
MNXR61213_i: 15-cis-phytoene:acceptor oxidoreductase | 15-cis-phytoene + an oxidized electron acceptor <-> all-trans-phytofluene + AH2 | intracellular | 1.3.99.-, 1.3.99.28, 1.3.99.29, 1.3.99.30, 1.3.99.31 | LMOSLCC2755_1002 | -
MNXR59715_i: 15-cis-phytoene:acceptor oxidoreductase | all-trans-zeta-carotene + AH2 <-> all-trans-phytofluene + an oxidized electron acceptor | intracellular | 1.3.5.5, 1.3.99.-, 1.3.99.28, 1.3.99.29, 1.3.99.30, 1.3.99.31 | LMOSLCC2755_1002 | -
MNXR59719_i: Neurosporene, hydrogen-donor:oxygen oxidoreductase | 2 H2O + lycopene + an oxidized electron acceptor <-> AH2 + dioxygen + neurosporene | intracellular | 1.3.5.6, 1.3.99.26, 1.3.99.30, 1.3.99.31 | LMOSLCC2755_1002 | -
MNXR59717_i: zeta-Carotene, hydrogen-donor:oxygen oxidoreductase | 2 H2O + an oxidized electron acceptor + neurosporene <-> all-trans-zeta-carotene + AH2 + dioxygen | intracellular | 1.3.5.6, 1.3.99.26, 1.3.99.28, 1.3.99.30, 1.3.99.31 | LMOSLCC2755_1002 | -